Rhodosporidium toruloides-GEM_v1.3.0 (ranaabarghout/kinGEMs): Biosynthesis of amino acids
Organism: Rhodotorula toruloides NP11
138 reactions and 107 genes.
The model file names no subsystems; reactions are grouped by the subsystem or pathway that their identifiers have in BiGG, VMH, KEGG or MetaCyc, so a group may be only a fragment of its pathway.

- D-erythrose 4-phosphate + H2O + phosphoenolpyruvate -> 7-phospho-2-dehydro-3-deoxy-D-arabino-heptonic acid + phosphate in the mitochondrion. 2-deoxy-D-arabino-heptulosonate 7-phosphate synthetase (EC 2.5.1.54), encoded by RHTO_02272 or RHTO_03757. Included by getModelFromHomology
- H2O + oxaloacetate + propionyl-CoA -> 2-methylcitrate + CoA + H+ in the mitochondrion. 2-methylcitrate synthase (EC 2.3.3.1), encoded by RHTO_06409. Included by getModelFromHomology
- (2S)-2-isopropyl-3-oxosuccinate + H+ -> 4-methyl-2-oxopentanoate + CO2 in the mitochondrion. 2-oxo-4-methyl-3-carboxypentanoate decarboxylation (EC 2.6.1.42), encoded by RHTO_08045. Included by getModelFromHomology
- (2R,3S)-3-isopropylmalate -> 2-isopropylmaleic acid + H2O in the cytoplasm. 3-isopropylmalate dehydratase (EC 4.2.1.33), encoded by RHTO_07040. Included by getModelFromHomology
- 2-isopropylmaleic acid + H2O -> 2-isopropylmalate in the cytoplasm. 2-isopropylmalate hydratase (EC 4.2.1.33), encoded by RHTO_07040. Included by getModelFromHomology
- (2R,3S)-3-isopropylmalate + NAD -> (2S)-2-isopropyl-3-oxosuccinate + H+ + NADH in the cytoplasm. 3-isopropylmalate dehydrogenase (EC 1.1.1.85), encoded by RHTO_07196. Included by getModelFromHomology
- (2S)-2-isopropyl-3-oxosuccinate + H+ -> 4-methyl-2-oxopentanoate + CO2 in the cytoplasm. 2-oxo-4-methyl-3-carboxypentanoate decarboxylation (EC 2.6.1.42), encoded by RHTO_05760. Included by getModelFromHomology
- 4-(phosphonooxy)-L-threonine + H2O -> 4-hydroxy-L-threonine + phosphate in the cytoplasm. 4-hydroxy-L-threonine synthase (EC 4.2.3.1), encoded by RHTO_03928. Included by getModelFromHomology
- ATP + L-aspartate -> 4-phospho-L-aspartate + ADP in the cytoplasm. aspartate kinase (EC 2.7.2.4), encoded by RHTO_08097. Included by getModelFromHomology
- 4-phospho-L-aspartate + H+ + NADPH -> L-aspartate 4-semialdehyde + NADP(+) + phosphate in the cytoplasm. aspartate-semialdehyde dehydrogenase (EC 1.2.1.11), encoded by RHTO_06811. Included by getModelFromHomology
- H+ + L-aspartate 4-semialdehyde + NADH -> L-homoserine + NAD in the cytoplasm. homoserine dehydrogenase (NADH) (EC 1.1.1.3), encoded by RHTO_05802. Included by getModelFromHomology
- ATP + L-homoserine -> ADP + H+ + O-phospho-L-homoserine in the cytoplasm. homoserine kinase (EC 2.7.1.39), encoded by RHTO_02013. Included by getModelFromHomology
- H2O + O-phospho-L-homoserine -> L-threonine + phosphate in the cytoplasm. threonine synthase (EC 4.2.3.1), encoded by RHTO_03928. Included by getModelFromHomology
- L-threonine -> 2-oxobutanoate + ammonium in the cytoplasm. L-threonine deaminase (EC 4.3.1.17, 4.3.1.19), encoded by RHTO_04169. Included by getModelFromHomology
- L-threonine -> acetaldehyde + L-glycine in the cytoplasm. threonine aldolase (EC 4.1.2.48), encoded by RHTO_04175 or RHTO_05159. Included by getModelFromHomology
- H+ + L-aspartate 4-semialdehyde + NADPH -> L-homoserine + NADP(+) in the cytoplasm. homoserine dehydrogenase (NADP) (EC 1.1.1.3), encoded by RHTO_05802. Included by getModelFromHomology
- isocitrate + NADP(+) -> 2-oxoglutarate + CO2 + NADPH in the cytoplasm. isocitrate dehydrogenase (NADP) (EC 1.1.1.42), encoded by RHTO_04315. Included by getModelFromHomology
- 2-oxoglutarate + L-aspartate -> L-glutamate + oxaloacetate in the cytoplasm. aspartate transaminase (EC 2.6.1.1), encoded by RHTO_00425. Included by getModelFromHomology
- 2-oxoadipic acid + L-glutamate -> 2-oxoglutarate + L-2-aminoadipate in the cytoplasm. 2-aminoadipate transaminase (EC 2.6.1.39, 2.6.1.57, 2.6.1.7), encoded by RHTO_07353. Included by getModelFromHomology
- 2-oxoglutarate + H+ + L-glutamine + NADH -> 2 L-glutamate + NAD in the cytoplasm. glutamate synthase (NADH2) (EC 1.4.1.14), encoded by RHTO_00025. Included by getModelFromHomology
- ATP + L-glutamate -> ADP + L-gamma-glutamyl phosphate in the cytoplasm. glutamate 5-kinase (EC 2.7.2.11), encoded by RHTO_02811. Included by getModelFromHomology
- H+ + L-gamma-glutamyl phosphate + NADPH -> L-glutamic 5-semialdehyde + NADP(+) + phosphate in the cytoplasm. glutamate-5-semialdehyde dehydrogenase (EC 1.2.1.41), encoded by RHTO_05993. Included by getModelFromHomology
- ammonium + ATP + L-glutamate -> ADP + H+ + L-glutamine + phosphate in the cytoplasm. glutamine synthetase (EC 6.3.1.2), encoded by RHTO_00673. Included by getModelFromHomology
- chorismate + L-glutamine -> anthranilate + H+ + L-glutamate + pyruvate in the cytoplasm. anthranilate synthase (EC 4.1.3.27), encoded by RHTO_02730 and RHTO_02564. Included by getModelFromHomology
- anthranilate + PRPP -> diphosphate + N-(5-phospho-beta-D-ribosyl)anthranilate in the cytoplasm. anthranilate phosphoribosyltransferase (EC 2.4.2.18), encoded by RHTO_07763. Included by getModelFromHomology
- N-(5-phospho-beta-D-ribosyl)anthranilate -> 1-(2-carboxyphenylamino)-1-deoxy-D-ribulose 5-phosphate in the cytoplasm. phosphoribosylanthranilate isomerase (EC 5.3.1.24), encoded by RHTO_02564. Identified from homology to Yarrowia lipolytica
- 1-(2-carboxyphenylamino)-1-deoxy-D-ribulose 5-phosphate + H+ -> 1-C-(indol-3-yl)glycerol 3-phosphate + CO2 + H2O in the cytoplasm. indole-3-glycerol-phosphate synthase (EC 4.1.1.48, 4.1.3.27), encoded by RHTO_02564. Included by getModelFromHomology
- 1-C-(indol-3-yl)glycerol 3-phosphate + L-serine -> glyceraldehyde 3-phosphate + H2O + L-tryptophan in the cytoplasm. tryptophan synthase (indoleglycerol phosphate) (EC 4.2.1.20), encoded by RHTO_04213 or RHTO_04214. Included by getModelFromHomology
- glyceraldehyde 3-phosphate + NAD + phosphate -> 1,3-bisphospho-D-glycerate + H+ + NADH in the cytoplasm. glyceraldehyde-3-phosphate dehydrogenase (EC 1.2.1.12), encoded by RHTO0S_19e00408g or RHTO_01292 or RHTO_03746. Included by getModelFromHomology
- 1,3-bisphospho-D-glycerate -> 2,3-bisphospho-D-glyceric acid + H+ in the cytoplasm. diphosphoglyceromutase (EC 5.4.2.11), encoded by RHTO_07773. Included by getModelFromHomology
- 1,3-bisphospho-D-glycerate + ADP -> 3-phosphonato-D-glycerate(3-) + ATP in the cytoplasm. phosphoglycerate kinase (EC 2.7.2.3), encoded by RHTO0S_30e00254g or RHTO_00033. Included by getModelFromHomology
- 3-phosphonato-D-glycerate(3-) + NAD -> 3-phospho-hydroxypyruvate + H+ + NADH in the cytoplasm. phosphoglycerate dehydrogenase (EC 1.1.1.399, 1.1.1.95), encoded by RHTO_00279 or RHTO_07093. Included by getModelFromHomology
- 3-phospho-hydroxypyruvate + L-glutamate -> 2-oxoglutarate + 3-phospho-serine in the cytoplasm. phosphoserine transaminase (EC 2.6.1.52), encoded by RHTO_03027. Included by getModelFromHomology
- 2-oxoglutarate + L-isoleucine -> (S)-3-methyl-2-oxopentanoate + L-glutamate in the cytoplasm. isoleucine transaminase (EC 2.6.1.42), encoded by RHTO_05760. Included by getModelFromHomology
- 3-(imidazol-4-yl)-2-oxopropyl dihydrogen phosphate + L-glutamate -> 2-oxoglutarate + L-histidinol phosphate in the cytoplasm. histidinol-phosphate transaminase (EC 2.6.1.9), encoded by RHTO_06254. Included by getModelFromHomology
- 2-oxoglutarate + erythro-4-hydroxy-L-glutamic acid -> 4-hydroxy-2-oxoglutarate + L-glutamate in the cytoplasm. L-erythro-4-hydroxyglutamate:2-oxoglutarate aminotransferase (EC 2.6.1.1), encoded by RHTO_00425. Included by getModelFromHomology
- H+ + L-allysine + L-glutamate + NADPH -> H2O + L-saccharopine + NADP(+) in the cytoplasm. saccharopine dehydrogenase (NADP, L-glutamate forming) (EC 1.5.1.10), encoded by RHTO_04540. Included by getModelFromHomology
- H2O + L-saccharopine + NAD -> 2-oxoglutarate + H+ + L-lysine + NADH in the cytoplasm. saccharopine dehydrogenase (NAD, L-lysine forming) (EC 1.5.1.7), encoded by RHTO_03579. Included by getModelFromHomology
- 2-oxoglutarate + L-leucine -> 4-methyl-2-oxopentanoate + L-glutamate in the cytoplasm. leucine transaminase (EC 2.6.1.42), encoded by RHTO_05760. Included by getModelFromHomology
- 3-(4-hydroxyphenyl)pyruvate + L-glutamate -> 2-oxoglutarate + L-tyrosine in the cytoplasm. tyrosine transaminase (EC 2.6.1.39, 2.6.1.57), encoded by RHTO_00143 or RHTO_07034. Identified by MENECO to produce biomass components
- 2-oxoglutarate + L-phenylalanine -> keto-phenylpyruvate + L-glutamate in the cytoplasm. phenylalanine transaminase (EC 2.6.1.39, 2.6.1.57), encoded by RHTO_00143 or RHTO_07034. Identified by MENECO to produce biomass components
- 2-oxoglutarate + L-tryptophan -> indole-3-pyruvate + L-glutamate in the cytoplasm. tryptophan transaminase (EC 2.6.1.39, 2.6.1.57), encoded by RHTO_00143 or RHTO_07034. Identified by MENECO to produce biomass components
- 2-oxoglutarate + L-valine -> 3-methyl-2-oxobutanoate + L-glutamate in the cytoplasm. valine transaminase (EC 2.6.1.42), encoded by RHTO_05760. Included by getModelFromHomology
- 3-methyl-2-oxobutanoate + acetyl-CoA + H2O -> 2-isopropylmalate + CoA + H+ in the cytoplasm. 2-isopropylmalate synthase (EC 2.3.3.13), encoded by RHTO_03109. Included by getModelFromHomology
- H2O + L-histidinol phosphate -> L-histidinol + phosphate in the cytoplasm. histidinol-phosphatase (EC 3.1.3.15), encoded by RHTO_06924. Included by getModelFromHomology
- H2O + L-histidinol + 2 NAD -> 3 H+ + L-histidine + 2 NADH in the cytoplasm. histidinol dehydrogenase (EC 1.1.1.23, 3.5.4.19, 3.6.1.31), encoded by RHTO_00518. Included by getModelFromHomology
- 3-phospho-serine + H2O -> L-serine + phosphate in the cytoplasm. phosphoserine phosphatase (L-serine) (EC 3.1.3.3), encoded by RHTO_03868. Identified from homology, manual curation
- L-homocysteine + L-serine -> H2O + L-cystathionine in the cytoplasm. cystathionine beta-synthase (EC 4.2.1.22), encoded by RHTO_00024. Included by getModelFromHomology
- H2O + L-cystathionine -> ammonium + L-homocysteine + pyruvate in the cytoplasm. cystathionine b-lyase (EC 4.4.1.8), encoded by RHTO_02122. Included by getModelFromHomology
- 5-methyltetrahydropteroyltri-L-glutamic acid + L-homocysteine -> L-methionine + tetrahydropteroyltri-L-glutamic acid in the cytoplasm. 5-methyltetrahydropteroyltriglutamate-homocysteine S-methyltransferase (EC 2.1.1.14), encoded by RHTO_07691. Included by getModelFromHomology
- ATP + H2O + L-methionine -> diphosphate + phosphate + S-adenosyl-L-methionine in the cytoplasm. methionine adenosyltransferase (EC 2.5.1.6), encoded by RHTO_07080. Included by getModelFromHomology
- 5-methyltetrahydrofolate + L-homocysteine -> H+ + L-methionine + THF in the cytoplasm. methionine synthase (EC 2.1.1.14), encoded by RHTO_07691. Included by getModelFromHomology
- L-serine + THF -> 5,10-methylenetetrahydrofolate + H2O + L-glycine in the cytoplasm. glycine hydroxymethyltransferase (EC 2.1.2.1), encoded by RHTO_04131. Included by getModelFromHomology
- ATP + bicarbonate + pyruvate -> ADP + H+ + oxaloacetate + phosphate in the cytoplasm. pyruvate carboxylase (EC 6.4.1.1), encoded by RHTO_01350 or RHTO_01732 or RHTO_02628. Included by getModelFromHomology
- H2O + L-cystathionine -> 2-oxobutanoate + ammonium + L-cysteine in the cytoplasm. cystathionine g-lyase (EC 4.4.1.1), encoded by RHTO_01498 or RHTO_02122. Included by getModelFromHomology
- L-cysteine + O-acetyl-L-homoserine -> acetate + H+ + L-cystathionine in the cytoplasm. cystathionine gamma-synthase (EC 2.5.1.48), encoded by RHTO_00815. Included by getModelFromHomology
- L-cysteine + O-succinyl-L-homoserine -> H+ + L-cystathionine + succinate in the cytoplasm. O-succinylhomoserine lyase (L-cysteine) (EC 4.4.1.1), encoded by RHTO_00815 or RHTO_01498 or RHTO_02122. Included by getModelFromHomology
- L-serine -> ammonium + pyruvate in the cytoplasm. L-serine deaminase (EC 4.3.1.17, 4.3.1.19), encoded by RHTO_04169. Included by getModelFromHomology
- 3-phosphonato-D-glycerate(3-) -> 2-phospho-D-glyceric acid in the cytoplasm. phosphoglycerate mutase (EC 5.4.2.11), encoded by RHTO_04793 or RHTO_07535 or RHTO_07773. Included by getModelFromHomology
- 2-phospho-D-glyceric acid -> H2O + phosphoenolpyruvate in the cytoplasm. enolase (EC 4.2.1.11), encoded by RHTO_00323. Included by getModelFromHomology
- D-erythrose 4-phosphate + H2O + phosphoenolpyruvate -> 7-phospho-2-dehydro-3-deoxy-D-arabino-heptonic acid + phosphate in the cytoplasm. 3-deoxy-D-arabino-heptulosonate 7-phosphate synthetase (EC 2.5.1.54), encoded by RHTO_02272 or RHTO_03757. Included by getModelFromHomology
- 7-phospho-2-dehydro-3-deoxy-D-arabino-heptonic acid -> 3-dehydroquinate + phosphate in the cytoplasm. 3-dehydroquinate synthase (EC 1.1.1.25, 2.5.1.19, 2.7.1.71, 4.2.1.10, 4.2.3.4), encoded by RHTO_01057. Included by getModelFromHomology
- 3-dehydroquinate -> 3-dehydroshikimate + H2O in the cytoplasm. 3-dehydroquinate dehydratase (EC 1.1.1.25, 2.5.1.19, 2.7.1.71, 4.2.1.10, 4.2.3.4), encoded by RHTO_01057. Included by getModelFromHomology
- 3-dehydroshikimate + H+ + NADPH -> NADP(+) + shikimate in the cytoplasm. shikimate dehydrogenase (EC 1.1.1.25, 2.5.1.19, 2.7.1.71, 4.2.1.10, 4.2.3.4), encoded by RHTO_01057. Included by getModelFromHomology
- ATP + shikimate -> 3-phosphoshikimic acid + ADP + H+ in the cytoplasm. shikimate kinase (EC 1.1.1.25, 2.5.1.19, 2.7.1.71, 4.2.1.10, 4.2.3.4), encoded by RHTO_01057. Included by getModelFromHomology
- 3-phosphoshikimic acid + phosphoenolpyruvate -> 5-O-(1-carboxyvinyl)-3-phosphoshikimic acid + phosphate in the cytoplasm. 3-phosphoshikimate 1-carboxyvinyltransferase (EC 1.1.1.25, 2.5.1.19, 2.7.1.71, 4.2.1.10, 4.2.3.4), encoded by RHTO_01057. Included by getModelFromHomology
- 5-O-(1-carboxyvinyl)-3-phosphoshikimic acid -> chorismate + phosphate in the cytoplasm. chorismate synthase (EC 4.2.3.5), encoded by RHTO_05784. Included by getModelFromHomology
- chorismate -> prephenate in the cytoplasm. chorismate mutase (EC 5.4.99.5), encoded by RHTO_03895. Included by getModelFromHomology
- H+ + prephenate -> CO2 + H2O + keto-phenylpyruvate in the cytoplasm. prephenate dehydratase (EC 4.2.1.51), encoded by RHTO_03474. Included by getModelFromHomology
- ADP + H+ + phosphoenolpyruvate -> ATP + pyruvate in the cytoplasm. pyruvate kinase (EC 2.7.1.40), encoded by RHTO_01610. Included by getModelFromHomology
- glyceraldehyde 3-phosphate + sedoheptulose 7-phosphate -> D-erythrose 4-phosphate + D-fructose 6-phosphate in the cytoplasm. transaldolase (EC 2.2.1.2), encoded by RHTO_06955. Included by getModelFromHomology
- D-erythrose 4-phosphate + D-xylulose 5-phosphate -> D-fructose 6-phosphate + glyceraldehyde 3-phosphate in the cytoplasm. transketolase 2 (EC 2.2.1.1), encoded by RHTO_03248 or RHTO_03251. Included by getModelFromHomology
- ATP + D-fructose 6-phosphate -> ADP + D-fructose 1,6-bisphosphate + H+ in the cytoplasm. phosphofructokinase (EC 2.7.1.11), encoded by RHTO_00494. Included by getModelFromHomology
- D-fructose 1,6-bisphosphate -> dihydroxyacetone phosphate + glyceraldehyde 3-phosphate in the cytoplasm. fructose-bisphosphate aldolase (EC 4.1.2.13), encoded by RHTO_03043. Included by getModelFromHomology
- dihydroxyacetone phosphate -> glyceraldehyde 3-phosphate in the cytoplasm. triose-phosphate isomerase (EC 5.3.1.1), encoded by RHTO_01329. Included by getModelFromHomology
- 5-[(5-phospho-1-deoxy-D-ribulos-1-ylamino)methylideneamino]-1-(5-phospho-D-ribosyl)imidazole-4-carboxamide + L-glutamine -> AICAR + D-erythro-1-(imidazol-4-yl)glycerol 3-phosphate + H+ + L-glutamate in the cytoplasm. Imidazole-glycerol-3-phosphate synthase (EC 2.4.2.-, 4.1.3.-), encoded by RHTO_00280. Included by getModelFromHomology
- D-erythro-1-(imidazol-4-yl)glycerol 3-phosphate -> 3-(imidazol-4-yl)-2-oxopropyl dihydrogen phosphate + H2O in the cytoplasm. imidazoleglycerol-phosphate dehydratase (EC 4.2.1.19), encoded by RHTO_02077. Included by getModelFromHomology
- ATP + H+ + L-2-aminoadipate + NADPH -> AMP + diphosphate + L-allysine + NADP(+) in the cytoplasm. L-aminoadipate-semialdehyde dehydrogenase (NADPH) (EC 1.2.1.31, 1.2.1.95, 2.7.8.7), encoded by RHTO_01494 and RHTO_06911. Identified by MENECO to produce biomass components
- acetyl-CoA + H2O + oxaloacetate -> citrate + CoA + H+ in the mitochondrion. citrate synthase (EC 2.3.3.1), encoded by RHTO_06406. Manual curation
- citrate -> cis-aconitate + H2O in the mitochondrion. citrate to cis-aconitate(3-) (EC 4.2.1.3), encoded by RHTO_00539 or RHTO_08030. Included by getModelFromHomology
- cis-aconitate + H2O -> isocitrate in the mitochondrion. cis-aconitate(3-) to isocitrate (EC 4.2.1.3), encoded by RHTO_00539 or RHTO_08030. Included by getModelFromHomology
- isocitrate + NAD -> 2-oxoglutarate + CO2 + NADH in the mitochondrion. isocitrate dehydrogenase (NAD+) (EC 1.1.1.41), encoded by RHTO_01289 or RHTO_01290. Manual curation
- 2-oxoglutarate + L-isoleucine -> (S)-3-methyl-2-oxopentanoate + L-glutamate in the mitochondrion. isoleucine transaminase (EC 2.6.1.42), encoded by RHTO_08045. Included by getModelFromHomology
- 2-acetamido-5-oxopentanoate + L-glutamate -> 2-oxoglutarate + N(2)-acetyl-L-ornithine in the mitochondrion. acteylornithine transaminase (EC 2.6.1.11), encoded by RHTO_07003. Included by getModelFromHomology
- 2-oxoglutarate + L-alanine -> L-glutamate + pyruvate in the mitochondrion. L-alanine transaminase (EC 2.6.1.2), encoded by RHTO_04103. Included by getModelFromHomology
- L-glutamate + oxaloacetate -> 2-oxoglutarate + L-aspartate in the mitochondrion. aspartate transaminase (EC 2.6.1.1), encoded by RHTO_01027. Included by getModelFromHomology
- 2-oxoglutarate + erythro-4-hydroxy-L-glutamic acid -> 4-hydroxy-2-oxoglutarate + L-glutamate in the mitochondrion. L-erythro-4-hydroxyglutamate:2-oxoglutarate aminotransferase (EC 2.6.1.1), encoded by RHTO_01027. Included by getModelFromHomology
- acetyl-CoA + L-glutamate -> CoA + H+ + N-acetyl-L-glutamate in the mitochondrion. N-acteylglutamate synthase (EC 2.3.1.1, 2.3.1.35), encoded by RHTO_05134. Included by getModelFromHomology
- ATP + N-acetyl-L-glutamate -> ADP + N-acetyl-L-gamma-glutamyl phosphate in the mitochondrion. acetylglutamate kinase (EC 1.2.1.38, 2.7.2.8), encoded by RHTO_01392. Included by getModelFromHomology
- H+ + N-acetyl-L-gamma-glutamyl phosphate + NADPH -> 2-acetamido-5-oxopentanoate + NADP(+) + phosphate in the mitochondrion. N-acetyl-g-glutamyl-phosphate reductase (EC 1.2.1.38, 2.7.2.8), encoded by RHTO_01392. Included by getModelFromHomology
- isocitrate + NADP(+) -> 2-oxoglutarate + CO2 + NADPH in the mitochondrion. isocitrate dehydrogenase (EC 1.1.1.42), encoded by RHTO_04315. Included by getModelFromHomology
- 2-oxoglutarate + L-leucine -> 4-methyl-2-oxopentanoate + L-glutamate in the mitochondrion. leucine transaminase (EC 2.6.1.42), encoded by RHTO_08045. Included by getModelFromHomology
- L-glutamate + N(2)-acetyl-L-ornithine -> N-acetyl-L-glutamate + ornithine in the mitochondrion. ornithine transacetylase (EC 2.3.1.1, 2.3.1.35), encoded by RHTO_05134. Included by getModelFromHomology
- 2-oxoglutarate + L-valine -> 3-methyl-2-oxobutanoate + L-glutamate in the mitochondrion. valine transaminase, mitochondiral (EC 2.6.1.42), encoded by RHTO_08045. Included by getModelFromHomology
- 3-methyl-2-oxobutanoate + acetyl-CoA + H2O -> 2-isopropylmalate + CoA + H+ in the mitochondrion. 2-isopropylmalate synthase (EC 2.3.3.13), encoded by RHTO_03109. Included by getModelFromHomology
- 2-oxoglutarate + acetyl-CoA + H2O -> CoA + H+ + homocitrate in the mitochondrion. homocitrate synthase (EC 2.3.3.14), encoded by RHTO_06979. Included by getModelFromHomology
- homocitrate -> but-1-ene-1,2,4-tricarboxylic acid + H2O in the mitochondrion. 2-methylcitrate dehydratase (EC 4.2.1.36), encoded by RHTO_05318. Included by getModelFromHomology
- but-1-ene-1,2,4-tricarboxylic acid + H2O -> homoisocitrate in the mitochondrion. homoacontinate hydratase (EC 4.2.1.36), encoded by RHTO_00539 or RHTO_05318 or RHTO_08030. Included by getModelFromHomology
- homoisocitrate + NAD -> 2-oxoadipic acid + CO2 + H+ + NADH in the mitochondrion. homoisocitrate dehydrogenase (EC 1.1.1.87), encoded by RHTO_06717. Manual curation
- 2-oxobutanoate + H+ + pyruvate -> (S)-2-acetyl-2-hydroxybutanoate + CO2 in the mitochondrion. 2-aceto-2-hydroxybutanoate synthase (EC 2.2.1.6), encoded by (RHTO_03988 and RHTO_03298) or RHTO_03298. Included by getModelFromHomology
- (S)-2-acetyl-2-hydroxybutanoate + H+ + NADPH -> (2R,3R)-2,3-dihydroxy-3-methylpentanoate + NADP(+) in the mitochondrion. ketol-acid reductoisomerase (2-aceto-2-hydroxybutanoate) (EC 1.1.1.86), encoded by RHTO_04566. Included by getModelFromHomology
- (2R,3R)-2,3-dihydroxy-3-methylpentanoate -> (S)-3-methyl-2-oxopentanoate + H2O in the mitochondrion. dihydroxy-acid dehydratase (2,3-dihydroxy-3-methylpentanoate) (EC 4.2.1.9), encoded by RHTO_06694 or RHTO_08062. Included by getModelFromHomology
- H+ + 2 pyruvate -> 2-acetyllactic acid + CO2 in the mitochondrion. acetolactate synthase (EC 2.2.1.6), encoded by (RHTO_03988 and RHTO_03298) or RHTO_03298. Included by getModelFromHomology
- 2-acetyllactic acid + H+ + NADPH -> (R)-2,3-dihydroxy-3-methylbutanoate + NADP(+) in the mitochondrion. acetohydroxy acid isomeroreductase (EC 1.1.1.86), encoded by RHTO_04566. Included by getModelFromHomology
- (R)-2,3-dihydroxy-3-methylbutanoate -> 3-methyl-2-oxobutanoate + H2O in the mitochondrion. dihydroxy-acid dehydratase (2,3-dihydroxy-3-methylbutanoate) (EC 4.2.1.9), encoded by RHTO_06694 or RHTO_08062. Included by getModelFromHomology
- citrate -> cis-aconitate + H2O in the cytoplasm. citrate to cis-aconitate(3-), cytoplasmic (EC 4.2.1.3), encoded by RHTO_00539 or RHTO_08030. Included by getModelFromHomology
- cis-aconitate + H2O -> isocitrate in the cytoplasm. cis-aconitate(3-) to isocitrate (EC 4.2.1.3), encoded by RHTO_00539 or RHTO_08030. Included by getModelFromHomology
- hydrogen sulfide + O-acetyl-L-serine -> acetate + H+ + L-cysteine in the cytoplasm. cysteine synthase (EC 2.5.1.47, 2.5.1.49), encoded by RHTO_02616. Included by getModelFromHomology
- D-fructose 1-phosphate -> D-glyceraldehyde + dihydroxyacetone phosphate in the cytoplasm. D-fructose 1-phosphate D-glyceraldehyde-3-phosphate-lyase (EC 4.1.2.13), encoded by RHTO_03043. Included by getModelFromHomology
- L-serine + THF -> 5,10-methylenetetrahydrofolate + H2O + L-glycine in the mitochondrion. glycine hydroxymethyltransferase (EC 2.1.2.1), encoded by RHTO_04131. Included by getModelFromHomology
- 2-oxoglutarate + acetyl-CoA + H2O -> CoA + H+ + homocitrate in the nucleus. homocitrate synthase (EC 2.3.3.14), encoded by RHTO_06979. Included by getModelFromHomology
- isocitrate + NADP(+) -> 2-oxoglutarate + CO2 + NADPH in the peroxisome. isocitrate dehydrogenase (NADP+), peroxisomal (EC 1.1.1.42), encoded by RHTO_04315. Included by getModelFromHomology
- 2-oxoglutarate + L-aspartate -> L-glutamate + oxaloacetate in the peroxisome. aspartate transaminase (EC 2.6.1.1), encoded by RHTO_00425. Included by getModelFromHomology
- 3-(4-hydroxyphenyl)pyruvate + L-glutamate -> 2-oxoglutarate + L-tyrosine in the peroxisome. tyrosine transaminase (EC 2.6.1.1), encoded by RHTO_00425. Included by getModelFromHomology
- 2-oxoglutarate + erythro-4-hydroxy-L-glutamic acid -> 4-hydroxy-2-oxoglutarate + L-glutamate in the peroxisome. L-erythro-4-hydroxyglutamate:2-oxoglutarate aminotransferase (EC 2.6.1.1), encoded by RHTO_00425. Included by getModelFromHomology
- acetyl-CoA + H2O + oxaloacetate -> citrate + CoA + H+ in the peroxisome. citrate synthase, peroxisomal (EC 2.3.3.16), encoded by RHTO_07345. Manual curation
- L-allothreonine -> acetaldehyde + L-glycine in the cytoplasm. L-allo-threonine aldolase (EC 4.1.2.48), encoded by RHTO_04175 or RHTO_05159. Included by getModelFromHomology
- 1-pyrroline-3-hydroxy-5-carboxylic acid + 2 H+ + NADPH -> L-proline + NADP(+) in the cytoplasm. L-hydroxyproline reductase (NADP) (EC 1.5.1.2), encoded by RHTO_04419. Included by getModelFromHomology
- L-threonine -> 2-oxobutanoate + ammonium in the mitochondrion. L-threonine deaminase (EC 4.3.1.19), encoded by RHTO_06004. Included by getModelFromHomology
- methanethiol + O-acetyl-L-homoserine -> acetate + H+ + L-methionine in the cytoplasm. O-acetylhomoserine (thiol)-lyase (EC 2.5.1.47, 2.5.1.49), encoded by RHTO_02616. Included by getModelFromHomology
- hydrogen sulfide + O-acetyl-L-homoserine -> acetate + H+ + L-homocysteine in the cytoplasm. O-acetylhomoserine (thiol)-lyase (EC 2.5.1.47, 2.5.1.49), encoded by RHTO_02616. Included by getModelFromHomology
- 1-pyrroline-5-carboxylate + 2 H+ + NADPH -> L-proline + NADP(+) in the cytoplasm. pyrroline-5-carboxylate reductase (EC 1.5.1.2), encoded by RHTO_04419. Included by getModelFromHomology
- D-ribulose 5-phosphate -> ribose-5-phosphate in the cytoplasm. ribose-5-phosphate isomerase (EC 5.3.1.6), encoded by RHTO_06311. Included by getModelFromHomology
- ATP + ribose-5-phosphate -> AMP + H+ + PRPP in the cytoplasm. phosphoribosylpyrophosphate synthetase (EC 2.7.6.1), encoded by RHTO_02591 or RHTO_04328. Included by getModelFromHomology
- ATP + PRPP -> 5-phosphoribosyl-ATP + diphosphate in the cytoplasm. ATP phosphoribosyltransferase (EC 2.4.2.17), encoded by RHTO_07750. Included by getModelFromHomology
- 5-phosphoribosyl-ATP + H2O -> 1-(5-phosphoribosyl)-5'-AMP + diphosphate + H+ in the cytoplasm. phosphoribosyl-ATP pyrophosphatase (EC 1.1.1.23, 3.5.4.19, 3.6.1.31), encoded by RHTO_00514. Included by getModelFromHomology
- 1-(5-phosphoribosyl)-5'-AMP + H2O -> 1-(5-phospho-D-ribosyl)-5-[(5-phospho-D-ribosylamino)methylideneamino]imidazole-4-carboxamide in the cytoplasm. phosphoribosyl-AMP cyclohydrolase (EC 1.1.1.23, 3.5.4.19, 3.6.1.31), encoded by RHTO_00514. Included by getModelFromHomology
- 1-(5-phospho-D-ribosyl)-5-[(5-phospho-D-ribosylamino)methylideneamino]imidazole-4-carboxamide -> 5-[(5-phospho-1-deoxy-D-ribulos-1-ylamino)methylideneamino]-1-(5-phospho-D-ribosyl)imidazole-4-carboxamide in the cytoplasm. 1-(5-phosphoribosyl)-5-[(5-phosphoribosylamino)methylideneamino)imidazole-4-carboxamide isomerase (EC 5.3.1.16), encoded by RHTO_00551. Included by getModelFromHomology
- D-xylulose 5-phosphate + ribose-5-phosphate -> glyceraldehyde 3-phosphate + sedoheptulose 7-phosphate in the cytoplasm. transketolase 1 (EC 2.2.1.1), encoded by RHTO_03248 or RHTO_03251. Included by getModelFromHomology
- ATP + sedoheptulose 7-phosphate -> ADP + H+ + sedoheptulose 1,7-bisphosphate in the cytoplasm. phosphofructokinase (s7p) (EC 2.7.1.11), encoded by RHTO_00494. Included by getModelFromHomology
- sedoheptulose 1,7-bisphosphate -> D-erythrose 4-phosphate + dihydroxyacetone phosphate in the cytoplasm. sedoheptulose 1,7-bisphosphate D-glyceraldehyde-3-phosphate-lyase (EC 4.1.2.13), encoded by RHTO_03043. Included by getModelFromHomology
- sedoheptulose 1,7-bisphosphate -> phosphate + sedoheptulose 7-phosphate in the cytoplasm. sedoheptulose bisphosphatase (EC 3.1.3.37), encoded by RHTO_05036. Included by getModelFromHomology
- D-ribulose 5-phosphate -> D-xylulose 5-phosphate in the cytoplasm. ribulose 5-phosphate 3-epimerase (EC 5.1.3.1), encoded by RHTO_05984. Included by getModelFromHomology
- raffinose -> D-fructose + melibiose in the extracellular. raffinose invertase (EC 5.3.1.16), encoded by RHTO_00551. Included by getModelFromHomology
- H2O + L-arginine -> ornithine + urea in the cytoplasm. arginase (EC 3.5.3.1), encoded by RHTO_05160. Included by getModelFromHomology
- carbamoyl phosphate + ornithine -> H+ + L-citrulline + phosphate in the cytoplasm. ornithine carbamoyltransferase (EC 2.1.3.3), encoded by RHTO_06326. Included by getModelFromHomology
- ATP + L-aspartate + L-citrulline -> (N(omega)-L-arginino)succinic acid + AMP + diphosphate + H+ in the cytoplasm. argininosuccinate synthase (EC 6.3.4.5), encoded by RHTO_05147. Included by getModelFromHomology
- (N(omega)-L-arginino)succinic acid -> fumarate + L-arginine in the cytoplasm. argininosuccinate lyase (EC 4.3.2.1), encoded by RHTO_00558. Included by getModelFromHomology

Genes: RHTO_00551, RHTO_03988, RHTO_03298, RHTO_07353, RHTO_02272, RHTO_03757, RHTO_07040, RHTO_03109, RHTO_05318, RHTO_06409, RHTO_05760, RHTO_08045, RHTO_01057, RHTO_07196, RHTO_03928, RHTO_07691, RHTO_04566, RHTO_01392, RHTO_07003, RHTO_07763, RHTO_02730, RHTO_02564, RHTO_05160, RHTO_00558, RHTO_05147, RHTO_08097, RHTO_00425, RHTO_01027, RHTO_06811, RHTO_07750, RHTO_03895, RHTO_05784, RHTO_00539, RHTO_08030, RHTO_06406, RHTO_07345, RHTO_02122, RHTO_00024, RHTO_01498, RHTO_00815, RHTO_02616, RHTO_03043, RHTO_06694, RHTO_08062, RHTO_07773, RHTO_00323, RHTO_02811, RHTO_00025, RHTO_05993, RHTO_00673, RHTO0S_19e00408g, RHTO_01292, RHTO_03746, RHTO_04131, RHTO_00518, RHTO_06924, RHTO_06254, RHTO_06979, RHTO_06717, RHTO_05802, RHTO_02013, RHTO_00280, RHTO_02077, RHTO_01289, RHTO_01290, RHTO_04315, RHTO_04103, RHTO_04175, RHTO_05159, RHTO_01494, RHTO_06911, RHTO_04419, RHTO_04169, RHTO_06004, RHTO_07080, RHTO_05134, RHTO_06326, RHTO_00143, RHTO_07034, RHTO_00494, RHTO_00279, RHTO_07093, RHTO0S_30e00254g, RHTO_00033, RHTO_04793, RHTO_07535, RHTO_00514, RHTO_02591, RHTO_04328, RHTO_03868, RHTO_03027, RHTO_03474, RHTO_01350, RHTO_01732, RHTO_02628, RHTO_01610, RHTO_06311, RHTO_05984, RHTO_03579, RHTO_04540, RHTO_06955, RHTO_03248, RHTO_03251, RHTO_01329, RHTO_04213, RHTO_04214, RHTO_05036